One subsystem of filtered-Reactions.tbl (DriesClose/Validation-PaRMMoSaHN), a genome-scale metabolic model of an organism or community that the file does not name: 3 reactions and 2 genes.

1. ATP:L-methionine S-adenosyltransferase, EC 2.5.1.6, 2.4.2.13
   H2O + ATP + L-Methionine → PPi + Phosphate + H+ + S-Adenosyl-L-methionine  (cytosol)
   Genes: MAHDIM_11030

2. S-adenosyl-L-methionine methylthioadenosine-lyase (1-aminocyclopropane-1-carboxylate-forming), EC 4.4.1.14
   S-Adenosyl-L-methionine ⇌ H+ + 5-Methylthioadenosine + 1-Aminocyclopropane-1-carboxylate  (cytosol)
   Genes: MAHDIM_00625

3. ATP:L-selenomethione S-adenosyltransferase, EC 2.5.1.6, 2.4.2.13
   H2O + ATP + Selenomethionine → PPi + Phosphate + H+ + Se-Adenosylselenomethionine  (cytosol)
   Genes: MAHDIM_11030

Subsystem: ethylene biosynthesis I (plants)